Path2Models BMID000000141587: Thiamine metabolism
Organism: Corynebacterium diphtheriae (strain BH8)
11 reactions and 11 genes.
The model assigns no subsystems; reactions are grouped by the KEGG pathway of their KEGG reaction, so a group may be only a fragment of its pathway. Arrows are two-way because the pipeline did not curate directions.

- 2-iminoacetate <-> glycine in the intracellular. glycine oxidase (EC 1.4.3.19), encoded by CDBH8_0033.
- L-cysteine zwitterion + [Enzyme]-cysteine <-> L-alanine zwitterion + [Enzyme]-S-sulfanylcysteine in the intracellular. L-cysteine:[ThiI] sulfurtransferase (EC 2.8.1.7), encoded by CDBH8_1050 or CDBH8_1269.
- 2-Methyl-4-amino-5-hydroxymethylpyrimidine diphosphate + ADP <-> ATP + 4-amino-2-methyl-5-phosphonatomethylpyrimidine(2-) in the intracellular. ATP:4-amino-2-methyl-5-phosphomethylpyrimidine phosphotransferase (EC 2.7.4.7), encoded by CDBH8_0037.
- H(+) + ADP + 4-amino-2-methyl-5-phosphonatomethylpyrimidine(2-) <-> ATP + 4-amino-5-hydroxymethyl-2-methylpyrimidine in the intracellular. ATP:4-amino-5-hydroxymethyl-2-methylpyrimidine 5-phosphotransferase (EC 2.7.1.49), encoded by CDBH8_0037.
- 4-amino-5-hydroxymethyl-2-methylpyrimidine <-> 5-amino-1-(5-phosphonato-D-ribosyl)imidazol-3-ium in the intracellular. R03472, encoded by CDBH8_0031.
- H(+) + 2-Methyl-4-amino-5-hydroxymethylpyrimidine diphosphate + 4-methyl-5-(2-phosphonatooxyethyl)thiazole(2-) <-> diphosphate(3-) + thiamine(1+) monophosphate(2-) in the intracellular. 2-methyl-4-amino-5-hydroxymethylpyrimidine-diphosphate:4-methyl-5-(2-phosphoethyl)-thiazole 2-methyl-4-aminopyridine-5-methenyltransferase (EC 2.5.1.3), encoded by CDBH8_0032 or MetaCyc_GHAI_37_MONOMER.
- ATP + thiamine(1+) monophosphate(2-) <-> ADP + Thiamine diphosphate in the intracellular. ATP:thiamin-phosphate phosphotransferase (EC 2.7.4.16), encoded by CDBH8_1116 or MetaCyc_GHAI_1143_MONOMER.
- H2O + Thiamine diphosphate <-> H(+) + thiamine(1+) monophosphate(2-) + phosphate in the intracellular. Thiamin diphosphate phosphohydrolase (EC 3.6.1.15), encoded by CDBH8_1116.
- H(+) + pyruvate + D-glyceraldehyde 3-phosphate <-> CO(2) + 1-deoxy-D-xylulose 5-phosphate(2-) in the intracellular. 1-Deoxy-D-xylulose-5-phosphate pyruvate-lyase (carboxylating) (EC 2.2.1.7), encoded by CDBH8_1391 or MetaCyc_GHAI_1431_MONOMER.
- 2-(2-carboxy-4-methylthiazol-5-yl)ethyl phosphate <-> (R,Z)- 2-(2-carboxy-4-methylthiazol-5(2H)-ylidene)ethyl phosphate in the intracellular. 2-(2-carboxy-4-methylthiazol-5-yl)ethyl phosphate isomerase (EC 5.3.99.10), no gene assigned.
- H(+) + ADP + 4-methyl-5-(2-phosphonatooxyethyl)thiazole(2-) <-> ATP + 5-(2-hydroxyethyl)-4-methylthiazole in the intracellular. ATP:4-methyl-5-(2-hydroxyethyl)-thiazole 2-phosphotransferase (EC 2.7.1.50), encoded by MetaCyc_GHAI_37_MONOMER.

Genes: CDBH8_1116, MetaCyc_GHAI_1143_MONOMER, CDBH8_0033, CDBH8_1050, CDBH8_1269, CDBH8_0031, CDBH8_0037, CDBH8_0032, MetaCyc_GHAI_37_MONOMER, CDBH8_1391, MetaCyc_GHAI_1431_MONOMER